AGORA2 Streptococcus mitis NCTC 12261: Valine, leucine, and isoleucine metabolism
Organism: Streptococcus mitis NCTC 12261
16 reactions and 10 genes.

1. (R)-2,3-Dihydroxy-3-methylpentanoate:NADP+ oxidoreductase, EC 1.1.1.86
   (R)-2,3-Dihydroxy-3-methylpentanoate + NADP+ ⇌ (R)-3-Hydroxy-3-methyl-2-oxopentanoate + H+ + NADPH  (cytosol)
   Genes: g.510.peg.555 or g.510.peg.555

2. (S)-2-Aceto-2-hydroxybutanoate isomerase, EC 1.1.1.86, 5.4.99.3
   (S)-2-Aceto-2-hydroxybutanoate ⇌ (R)-3-Hydroxy-3-methyl-2-oxopentanoate  (cytosol)
   Genes: g.510.peg.555 or g.510.peg.555

3. Isoleucine Transaminase, EC 2.6.1.42
   2-Oxoglutarate + L-isoleucine ⇌ 3-methyl-2-oxopentanoate + L-glutamate  (cytosol)
   Genes: 246201.6.1472_18.peg

4. 2-oxoisovalerate dehydrogenase (acylating; 3-methyl-2-oxopentanoate), EC 1.2.1.25
   3-methyl-2-oxopentanoate + CoA + NAD+ → 2-methylbutanoyl-CoA(4-) + CO2 + NADH  (cytosol)

5. Leucine Transaminase, EC 2.6.1.42, 2.6.1.6, 2.6.1.67
   2-Oxoglutarate + L-leucine ⇌ 4-methyl-2-oxopentanoate + L-glutamate  (cytosol)
   Genes: 246201.6.1472_18.peg

6. 2-oxoisovalerate dehydrogenase (acylating; 4-methyl-2-oxopentaoate), EC 1.2.1.25
   4-methyl-2-oxopentanoate + CoA + NAD+ ⇌ CO2 + Isovaleryl-CoA + NADH  (cytosol)

7. Valine Transaminase, EC 2.6.1.42, 2.6.1.6
   2-Oxoglutarate + L-valine ⇌ 3-methyl-2-oxobutanoate + L-glutamate  (cytosol)
   Genes: 246201.6.1472_18.peg

8. 3-methyl-2-oxobutanoate synthase, EC 2.3.3.13, 4.1.3.12
   3-Carboxy-3-hydroxy-4-methylpentanoate + CoA + H+ ⇌ 3-methyl-2-oxobutanoate + Acetyl-CoA + H2O  (cytosol)
   Genes: 246201.6.1742.peg

9. (2R,3S)-3-methylmalate:NAD+ oxidoreductase
   D-erythro-3-Methylmalate + NAD+ → 2-Oxobutanoate + CO2 + NADH  (cytosol)
   Genes: 246201.6.1741.peg

10. (S)-2-Aceto-2-hydroxybutanoate pyruvate-lyase (carboxylating), EC 2.2.1.6
   2-Oxobutanoate + Hydroxy ethyl Thiamin diphosphate ⇌ (S)-2-Aceto-2-hydroxybutanoate + Thiamine diphosphate  (cytosol)
   Genes: 246201.6.878_7.peg or 246201.6.879_6.peg

11. pyruvatethiamin diphosphate acetaldehydetransferase, EC 2.2.1.6
   H+ + Pyruvate + Thiamine diphosphate → CO2 + Hydroxy ethyl Thiamin diphosphate  (cytosol)
   Genes: 246201.1.peg.1228 or 246201.1.peg.1229

12. 2-Acetolactate pyruvate-lyase (carboxylating), EC 2.2.1.6
   (S)-2-Acetolactate + Thiamine diphosphate ⇌ Hydroxy ethyl Thiamin diphosphate + Pyruvate  (cytosol)
   Genes: 246201.6.878_7.peg or 246201.6.879_6.peg

13. 3-isopropylmalate dehydrogenase (EC 1.1.1.85)
   3-Carboxy-2-hydroxy-4-methylpentanoate + NAD+ ⇌ 3-Carboxy-4-methyl-2-oxopentanoate + H+ + NADH  (cytosol)
   Genes: 246201.6.1741.peg

14. 2-Oxo-4-methyl-3-carboxypentanoate decarboxylation, EC 1.1.1.85
   3-Carboxy-4-methyl-2-oxopentanoate + H+ → 4-methyl-2-oxopentanoate + CO2  (cytosol)

15. 3-isopropylmalate dehydratase, EC 4.2.1.33
   3-Carboxy-2-hydroxy-4-methylpentanoate ⇌ 2-Isopropylmaleate + H2O  (cytosol)
   Genes: 246201.6.1738_16.peg or 246201.6.1739_15.peg

16. 2-isopropylmalate hydratase, EC 4.2.1.33
   2-Isopropylmaleate + H2O ⇌ 3-Carboxy-3-hydroxy-4-methylpentanoate  (cytosol)
   Genes: 246201.6.1738_16.peg or 246201.6.1739_15.peg

Genes: g.510.peg.555, 246201.6.1742.peg, 246201.6.878_7.peg, 246201.6.879_6.peg, 246201.1.peg.1228, 246201.1.peg.1229, 246201.6.1472_18.peg, 246201.6.1741.peg, 246201.6.1738_16.peg, 246201.6.1739_15.peg